Fatty acid metabolism - Rhodobacter xanthinilyticus
KEGG pathway rhp01212
Organism: Rhodobacter xanthinilyticus (Prokaryotes > Bacteria > Alphaproteobacteria > Rhodobacter)
Derived from the reference map by orthology, which does not show that the pathway is active here.
Class: Pathway map

Fatty acid biosynthesis, elongation (module M00083, complete in this genome):
1. Acetyl-[acyl-carrier protein] + Malonyl-[acyl-carrier protein] => Acetoacetyl-[acp]. Acetyl-[acyl-carrier protein] + Malonyl-[acyl-carrier protein] <=> Acetoacetyl-[acp] + CO2 + Acyl-carrier protein (R04355, EC 2.3.1.179, 2.3.1.41). Catalysed by 3-oxoacyl-[acyl-carrier-protein] synthase I: LPB142_05315; 3-oxoacyl-[acyl-carrier-protein] synthase II: LPB142_07935.
2. Acetoacetyl-[acp] => (3R)-3-Hydroxybutanoyl-[acyl-carrier protein]. (3R)-3-Hydroxybutanoyl-[acyl-carrier protein] + NADP+ <=> Acetoacetyl-[acp] + NADPH + H+ (R04533, EC 1.1.1.100). Catalysed by 3-oxoacyl-[acyl-carrier protein] reductase: LPB142_00765, LPB142_07920, LPB142_11370.
3. (3R)-3-Hydroxybutanoyl-[acyl-carrier protein] => But-2-enoyl-[acyl-carrier protein]. (3R)-3-Hydroxybutanoyl-[acyl-carrier protein] <=> But-2-enoyl-[acyl-carrier protein] + H2O (R04428, EC 4.2.1.59). Catalysed by 3-hydroxyacyl-[acyl-carrier protein] dehydratase / trans-2-decenoyl-[acyl-carrier protein] isomerase: LPB142_05310; 3-hydroxyacyl-[acyl-carrier-protein] dehydratase: LPB142_08925.
4. But-2-enoyl-[acyl-carrier protein] => Butyryl-[acp]. Butyryl-[acp] + NAD+ <=> But-2-enoyl-[acyl-carrier protein] + NADH + H+ (R04429, EC 1.3.1.9). Catalysed by enoyl-[acyl-carrier protein] reductase I: LPB142_04570, LPB142_05320, LPB142_06660. Alternatively: Butyryl-[acp] + NADP+ <=> But-2-enoyl-[acyl-carrier protein] + NADPH + H+ (R04430, EC 1.3.1.10). Catalysed by enoyl-[acyl-carrier protein] reductase I: LPB142_04570, LPB142_05320, LPB142_06660.
5. Butyryl-[acp] + Malonyl-[acyl-carrier protein] => 3-Oxohexanoyl-[acp]. Butyryl-[acp] + Malonyl-[acyl-carrier protein] <=> 3-Oxohexanoyl-[acp] + CO2 + Acyl-carrier protein (R04952, EC 2.3.1.179, 2.3.1.41). Catalysed by 3-oxoacyl-[acyl-carrier-protein] synthase I: LPB142_05315; 3-oxoacyl-[acyl-carrier-protein] synthase II: LPB142_07935.
6. 3-Oxohexanoyl-[acp] => (3R)-3-Hydroxyhexanoyl-[acyl-carrier protein]. (3R)-3-Hydroxyhexanoyl-[acyl-carrier protein] + NADP+ <=> 3-Oxohexanoyl-[acp] + NADPH + H+ (R04953, EC 1.1.1.100). Catalysed by 3-oxoacyl-[acyl-carrier protein] reductase: LPB142_00765, LPB142_07920, LPB142_11370.
7. (3R)-3-Hydroxyhexanoyl-[acyl-carrier protein] => trans-Hex-2-enoyl-[acp]. (3R)-3-Hydroxyhexanoyl-[acyl-carrier protein] <=> trans-Hex-2-enoyl-[acp] + H2O (R04954, EC 4.2.1.59). Catalysed by 3-hydroxyacyl-[acyl-carrier protein] dehydratase / trans-2-decenoyl-[acyl-carrier protein] isomerase: LPB142_05310; 3-hydroxyacyl-[acyl-carrier-protein] dehydratase: LPB142_08925.
8. trans-Hex-2-enoyl-[acp] => Hexanoyl-[acp]. Hexanoyl-[acp] + NAD+ <=> trans-Hex-2-enoyl-[acp] + NADH + H+ (R04955, EC 1.3.1.9). Catalysed by enoyl-[acyl-carrier protein] reductase I: LPB142_04570, LPB142_05320, LPB142_06660. Alternatively: Hexanoyl-[acp] + NADP+ <=> trans-Hex-2-enoyl-[acp] + NADPH + H+ (R04956, EC 1.3.1.10). Catalysed by enoyl-[acyl-carrier protein] reductase I: LPB142_04570, LPB142_05320, LPB142_06660.
9. Hexanoyl-[acp] + Malonyl-[acyl-carrier protein] => 3-Oxooctanoyl-[acp]. Hexanoyl-[acp] + Malonyl-[acyl-carrier protein] <=> 3-Oxooctanoyl-[acp] + CO2 + Acyl-carrier protein (R04957, EC 2.3.1.179, 2.3.1.41). Catalysed by 3-oxoacyl-[acyl-carrier-protein] synthase I: LPB142_05315; 3-oxoacyl-[acyl-carrier-protein] synthase II: LPB142_07935.
10. 3-Oxooctanoyl-[acp] => (3R)-3-Hydroxyoctanoyl-[acyl-carrier protein]. (3R)-3-Hydroxyoctanoyl-[acyl-carrier protein] + NADP+ <=> 3-Oxooctanoyl-[acp] + NADPH + H+ (R04536, EC 1.1.1.100). Catalysed by 3-oxoacyl-[acyl-carrier protein] reductase: LPB142_00765, LPB142_07920, LPB142_11370.
11. (3R)-3-Hydroxyoctanoyl-[acyl-carrier protein] => trans-Oct-2-enoyl-[acp]. (3R)-3-Hydroxyoctanoyl-[acyl-carrier protein] <=> trans-Oct-2-enoyl-[acp] + H2O (R04537, EC 4.2.1.59). Catalysed by 3-hydroxyacyl-[acyl-carrier protein] dehydratase / trans-2-decenoyl-[acyl-carrier protein] isomerase: LPB142_05310; 3-hydroxyacyl-[acyl-carrier-protein] dehydratase: LPB142_08925.
12. trans-Oct-2-enoyl-[acp] => Octanoyl-[acp]. Octanoyl-[acp] + NAD+ <=> trans-Oct-2-enoyl-[acp] + NADH + H+ (R04958, EC 1.3.1.9). Catalysed by enoyl-[acyl-carrier protein] reductase I: LPB142_04570, LPB142_05320, LPB142_06660. Alternatively: Octanoyl-[acp] + NADP+ <=> trans-Oct-2-enoyl-[acp] + NADPH + H+ (R04959, EC 1.3.1.10). Catalysed by enoyl-[acyl-carrier protein] reductase I: LPB142_04570, LPB142_05320, LPB142_06660.
13. Octanoyl-[acp] + Malonyl-[acyl-carrier protein] => 3-Oxodecanoyl-[acp]. Octanoyl-[acp] + Malonyl-[acyl-carrier protein] <=> 3-Oxodecanoyl-[acp] + CO2 + Acyl-carrier protein (R04960, EC 2.3.1.179, 2.3.1.41). Catalysed by 3-oxoacyl-[acyl-carrier-protein] synthase I: LPB142_05315; 3-oxoacyl-[acyl-carrier-protein] synthase II: LPB142_07935.
14. 3-Oxodecanoyl-[acp] => (3R)-3-Hydroxydecanoyl-[acyl-carrier protein]. (3R)-3-Hydroxydecanoyl-[acyl-carrier protein] + NADP+ <=> 3-Oxodecanoyl-[acp] + NADPH (R04534, EC 1.1.1.100). Catalysed by 3-oxoacyl-[acyl-carrier protein] reductase: LPB142_00765, LPB142_07920, LPB142_11370.
15. (3R)-3-Hydroxydecanoyl-[acyl-carrier protein] => trans-Dec-2-enoyl-[acp]. (3R)-3-Hydroxydecanoyl-[acyl-carrier protein] <=> trans-Dec-2-enoyl-[acp] + H2O (R04535, EC 4.2.1.59). Catalysed by 3-hydroxyacyl-[acyl-carrier protein] dehydratase / trans-2-decenoyl-[acyl-carrier protein] isomerase: LPB142_05310; 3-hydroxyacyl-[acyl-carrier-protein] dehydratase: LPB142_08925.
16. trans-Dec-2-enoyl-[acp] => Decanoyl-[acp]. Decanoyl-[acp] + NAD+ <=> trans-Dec-2-enoyl-[acp] + NADH + H+ (R04961, EC 1.3.1.9). Catalysed by enoyl-[acyl-carrier protein] reductase I: LPB142_04570, LPB142_05320, LPB142_06660. Alternatively: Decanoyl-[acp] + NADP+ <=> trans-Dec-2-enoyl-[acp] + NADPH + H+ (R04962, EC 1.3.1.10). Catalysed by enoyl-[acyl-carrier protein] reductase I: LPB142_04570, LPB142_05320, LPB142_06660.
17. Decanoyl-[acp] + Malonyl-[acyl-carrier protein] => 3-Oxododecanoyl-[acp]. Decanoyl-[acp] + Malonyl-[acyl-carrier protein] <=> 3-Oxododecanoyl-[acp] + CO2 + Acyl-carrier protein (R04963, EC 2.3.1.179, 2.3.1.41). Catalysed by 3-oxoacyl-[acyl-carrier-protein] synthase I: LPB142_05315; 3-oxoacyl-[acyl-carrier-protein] synthase II: LPB142_07935.
18. 3-Oxododecanoyl-[acp] => (3R)-3-Hydroxydodecanoyl-[acyl-carrier protein]. (3R)-3-Hydroxydodecanoyl-[acyl-carrier protein] + NADP+ <=> 3-Oxododecanoyl-[acp] + NADPH + H+ (R04964, EC 1.1.1.100). Catalysed by 3-oxoacyl-[acyl-carrier protein] reductase: LPB142_00765, LPB142_07920, LPB142_11370.
19. (3R)-3-Hydroxydodecanoyl-[acyl-carrier protein] => trans-Dodec-2-enoyl-[acp]. (3R)-3-Hydroxydodecanoyl-[acyl-carrier protein] <=> trans-Dodec-2-enoyl-[acp] + H2O (R04965, EC 4.2.1.59). Catalysed by 3-hydroxyacyl-[acyl-carrier protein] dehydratase / trans-2-decenoyl-[acyl-carrier protein] isomerase: LPB142_05310; 3-hydroxyacyl-[acyl-carrier-protein] dehydratase: LPB142_08925.
20. trans-Dodec-2-enoyl-[acp] => Dodecanoyl-[acyl-carrier protein]. Dodecanoyl-[acyl-carrier protein] + NAD+ <=> trans-Dodec-2-enoyl-[acp] + NADH + H+ (R04724, EC 1.3.1.9). Catalysed by enoyl-[acyl-carrier protein] reductase I: LPB142_04570, LPB142_05320, LPB142_06660. Alternatively: Dodecanoyl-[acyl-carrier protein] + NADP+ <=> trans-Dodec-2-enoyl-[acp] + NADPH + H+ (R04725, EC 1.3.1.10). Catalysed by enoyl-[acyl-carrier protein] reductase I: LPB142_04570, LPB142_05320, LPB142_06660.
21. Dodecanoyl-[acyl-carrier protein] + Malonyl-[acyl-carrier protein] => 3-Oxotetradecanoyl-[acp]. Dodecanoyl-[acyl-carrier protein] + Malonyl-[acyl-carrier protein] <=> 3-Oxotetradecanoyl-[acp] + CO2 + Acyl-carrier protein (R04726, EC 2.3.1.179, 2.3.1.41). Catalysed by 3-oxoacyl-[acyl-carrier-protein] synthase I: LPB142_05315; 3-oxoacyl-[acyl-carrier-protein] synthase II: LPB142_07935.
22. 3-Oxotetradecanoyl-[acp] => (3R)-3-Hydroxytetradecanoyl-[acyl-carrier protein]. (3R)-3-Hydroxytetradecanoyl-[acyl-carrier protein] + NADP+ <=> 3-Oxotetradecanoyl-[acp] + NADPH + H+ (R04566, EC 1.1.1.100). Catalysed by 3-oxoacyl-[acyl-carrier protein] reductase: LPB142_00765, LPB142_07920, LPB142_11370.
23. (3R)-3-Hydroxytetradecanoyl-[acyl-carrier protein] => trans-Tetradec-2-enoyl-[acp]. (3R)-3-Hydroxytetradecanoyl-[acyl-carrier protein] <=> trans-Tetradec-2-enoyl-[acp] + H2O (R04568, EC 4.2.1.59). Catalysed by 3-hydroxyacyl-[acyl-carrier protein] dehydratase / trans-2-decenoyl-[acyl-carrier protein] isomerase: LPB142_05310; 3-hydroxyacyl-[acyl-carrier-protein] dehydratase: LPB142_08925.
24. trans-Tetradec-2-enoyl-[acp] => Tetradecanoyl-[acp]. Tetradecanoyl-[acp] + NAD+ <=> trans-Tetradec-2-enoyl-[acp] + NADH + H+ (R04966, EC 1.3.1.9). Catalysed by enoyl-[acyl-carrier protein] reductase I: LPB142_04570, LPB142_05320, LPB142_06660. Alternatively: Tetradecanoyl-[acp] + NADP+ <=> trans-Tetradec-2-enoyl-[acp] + NADPH + H+ (R04967, EC 1.3.1.10). Catalysed by enoyl-[acyl-carrier protein] reductase I: LPB142_04570, LPB142_05320, LPB142_06660.
25. Tetradecanoyl-[acp] + Malonyl-[acyl-carrier protein] => 3-Oxohexadecanoyl-[acp]. Tetradecanoyl-[acp] + Malonyl-[acyl-carrier protein] <=> 3-Oxohexadecanoyl-[acp] + CO2 + Acyl-carrier protein (R04968, EC 2.3.1.179, 2.3.1.41). Catalysed by 3-oxoacyl-[acyl-carrier-protein] synthase I: LPB142_05315; 3-oxoacyl-[acyl-carrier-protein] synthase II: LPB142_07935.
26. 3-Oxohexadecanoyl-[acp] => (3R)-3-Hydroxypalmitoyl-[acyl-carrier protein]. (3R)-3-Hydroxypalmitoyl-[acyl-carrier protein] + NADP+ <=> 3-Oxohexadecanoyl-[acp] + NADPH + H+ (R04543, EC 1.1.1.100). Catalysed by 3-oxoacyl-[acyl-carrier protein] reductase: LPB142_00765, LPB142_07920, LPB142_11370.
27. (3R)-3-Hydroxypalmitoyl-[acyl-carrier protein] => trans-Hexadec-2-enoyl-[acp]. (3R)-3-Hydroxypalmitoyl-[acyl-carrier protein] <=> trans-Hexadec-2-enoyl-[acp] + H2O (R04544, EC 4.2.1.59). Catalysed by 3-hydroxyacyl-[acyl-carrier protein] dehydratase / trans-2-decenoyl-[acyl-carrier protein] isomerase: LPB142_05310; 3-hydroxyacyl-[acyl-carrier-protein] dehydratase: LPB142_08925.
28. trans-Hexadec-2-enoyl-[acp] => Hexadecanoyl-[acp]. Hexadecanoyl-[acp] + NAD+ <=> trans-Hexadec-2-enoyl-[acp] + NADH + H+ (R04969, EC 1.3.1.9). Catalysed by enoyl-[acyl-carrier protein] reductase I: LPB142_04570, LPB142_05320, LPB142_06660. Alternatively: Hexadecanoyl-[acp] + NADP+ <=> trans-Hexadec-2-enoyl-[acp] + NADPH + H+ (R04970, EC 1.3.1.10). Catalysed by enoyl-[acyl-carrier protein] reductase I: LPB142_04570, LPB142_05320, LPB142_06660.

Fatty acid biosynthesis, initiation (module M00082, complete in this genome):
1. Acetyl-CoA => Malonyl-CoA. ATP + Acetyl-CoA + HCO3- <=> ADP + Orthophosphate + Malonyl-CoA (R00742, EC 6.4.1.2). Catalysed by acetyl-CoA carboxylase, biotin carboxylase subunit: LPB142_11575; acetyl-CoA carboxylase carboxyl transferase subunit alpha: LPB142_02975; acetyl-CoA carboxylase carboxyl transferase subunit beta: LPB142_01795; acetyl-CoA carboxylase biotin carboxyl carrier protein: LPB142_11570.
2. Malonyl-CoA => Malonyl-[acyl-carrier protein]. Malonyl-CoA + Acyl-carrier protein <=> CoA + Malonyl-[acyl-carrier protein] (R01626, EC 2.3.1.39). Catalysed by [acyl-carrier-protein] S-malonyltransferase: LPB142_07915.
3. From the substrate of step 1: Acetyl-CoA => Acetyl-[acyl-carrier protein]. Reaction R01624. No gene is listed for this step.
4. Acetyl-[acyl-carrier protein] + Malonyl-[acyl-carrier protein] => Acetoacetyl-[acp]. Reaction R04355 (LPB142_05315, LPB142_07935), as in step 1 of module M00083.
Alternative to steps 3-4: Acetyl-CoA + Malonyl-[acyl-carrier protein] => Acetoacetyl-[acp]. Acetyl-CoA + Malonyl-[acyl-carrier protein] <=> Acetoacetyl-[acp] + CoA + CO2 (R10707, EC 2.3.1.180). Catalysed by 3-oxoacyl-[acyl-carrier-protein] synthase III: LPB142_10755.

Further reactions:
trans-Hexadec-2-enoyl-CoA <=> (S)-3-Hydroxyhexadecanoyl-CoA. (S)-3-Hydroxyhexadecanoyl-CoA <=> trans-Hexadec-2-enoyl-CoA + H2O (R04738, EC 4.2.1.17). Catalysed by 3-hydroxyacyl-CoA dehydrogenase / enoyl-CoA hydratase / 3-hydroxybutyryl-CoA epimerase: LPB142_03750.
(S)-3-Hydroxyhexadecanoyl-CoA <=> 3-Oxopalmitoyl-CoA. (S)-3-Hydroxyhexadecanoyl-CoA + NAD+ <=> 3-Oxopalmitoyl-CoA + NADH + H+ (R04737, EC 1.1.1.35). Catalysed by 3-hydroxyacyl-CoA dehydrogenase / enoyl-CoA hydratase / 3-hydroxybutyryl-CoA epimerase: LPB142_03750; 3-hydroxyacyl-CoA dehydrogenase: LPB142_11450.
trans-Tetradec-2-enoyl-CoA <=> (S)-3-Hydroxytetradecanoyl-CoA. (S)-3-Hydroxytetradecanoyl-CoA <=> trans-Tetradec-2-enoyl-CoA + H2O (R04740, EC 4.2.1.17). Catalysed by 3-hydroxyacyl-CoA dehydrogenase / enoyl-CoA hydratase / 3-hydroxybutyryl-CoA epimerase: LPB142_03750.
(S)-3-Hydroxytetradecanoyl-CoA <=> 3-Oxotetradecanoyl-CoA. (S)-3-Hydroxytetradecanoyl-CoA + NAD+ <=> 3-Oxotetradecanoyl-CoA + NADH (R04739, EC 1.1.1.35). Catalysed by 3-hydroxyacyl-CoA dehydrogenase / enoyl-CoA hydratase / 3-hydroxybutyryl-CoA epimerase: LPB142_03750; 3-hydroxyacyl-CoA dehydrogenase: LPB142_11450.
2-trans-Dodecenoyl-CoA <=> (S)-3-Hydroxydodecanoyl-CoA. (S)-3-Hydroxydodecanoyl-CoA <=> 2-trans-Dodecenoyl-CoA + H2O (R04170, EC 4.2.1.17). Catalysed by 3-hydroxyacyl-CoA dehydrogenase / enoyl-CoA hydratase / 3-hydroxybutyryl-CoA epimerase: LPB142_03750.
(S)-3-Hydroxydodecanoyl-CoA <=> 3-Oxododecanoyl-CoA. (S)-3-Hydroxydodecanoyl-CoA + NAD+ <=> 3-Oxododecanoyl-CoA + NADH + H+ (R04741, EC 1.1.1.35). Catalysed by 3-hydroxyacyl-CoA dehydrogenase / enoyl-CoA hydratase / 3-hydroxybutyryl-CoA epimerase: LPB142_03750; 3-hydroxyacyl-CoA dehydrogenase: LPB142_11450.
trans-Dec-2-enoyl-CoA <=> (S)-Hydroxydecanoyl-CoA. (S)-Hydroxydecanoyl-CoA <=> trans-Dec-2-enoyl-CoA + H2O (R04744, EC 4.2.1.17). Catalysed by 3-hydroxyacyl-CoA dehydrogenase / enoyl-CoA hydratase / 3-hydroxybutyryl-CoA epimerase: LPB142_03750.
(S)-Hydroxydecanoyl-CoA <=> 3-Oxodecanoyl-CoA. (S)-Hydroxydecanoyl-CoA + NAD+ <=> 3-Oxodecanoyl-CoA + NADH + H+ (R04743, EC 1.1.1.35). Catalysed by 3-hydroxyacyl-CoA dehydrogenase: LPB142_11450.
trans-Oct-2-enoyl-CoA <=> (S)-3-Hydroxyoctanoyl-CoA. (S)-3-Hydroxyoctanoyl-CoA <=> trans-Oct-2-enoyl-CoA + H2O (R04746, EC 4.2.1.17). Catalysed by 3-hydroxyacyl-CoA dehydrogenase / enoyl-CoA hydratase / 3-hydroxybutyryl-CoA epimerase: LPB142_03750.
(S)-3-Hydroxyoctanoyl-CoA <=> 3-Oxooctanoyl-CoA. (S)-3-Hydroxyoctanoyl-CoA + NAD+ <=> 3-Oxooctanoyl-CoA + NADH + H+ (R04745, EC 1.1.1.35). Catalysed by 3-hydroxyacyl-CoA dehydrogenase / enoyl-CoA hydratase / 3-hydroxybutyryl-CoA epimerase: LPB142_03750; 3-hydroxyacyl-CoA dehydrogenase: LPB142_11450.
trans-Hex-2-enoyl-CoA <=> (S)-Hydroxyhexanoyl-CoA. (S)-Hydroxyhexanoyl-CoA <=> trans-Hex-2-enoyl-CoA + H2O (R04749, EC 4.2.1.17). Catalysed by 3-hydroxyacyl-CoA dehydrogenase / enoyl-CoA hydratase / 3-hydroxybutyryl-CoA epimerase: LPB142_03750.
(S)-Hydroxyhexanoyl-CoA <=> 3-Oxohexanoyl-CoA. (S)-Hydroxyhexanoyl-CoA + NAD+ <=> 3-Oxohexanoyl-CoA + NADH + H+ (R04748, EC 1.1.1.35). Catalysed by 3-hydroxyacyl-CoA dehydrogenase / enoyl-CoA hydratase / 3-hydroxybutyryl-CoA epimerase: LPB142_03750; 3-hydroxyacyl-CoA dehydrogenase: LPB142_11450.
3-Oxohexanoyl-CoA <=> Butanoyl-CoA + Acetyl-CoA. Acetyl-CoA + Butanoyl-CoA <=> CoA + 3-Oxohexanoyl-CoA (R01177, EC 2.3.1.9). Catalysed by acetyl-CoA C-acetyltransferase: LPB142_02910, LPB142_03755, LPB142_09745, LPB142_14335.
Crotonoyl-CoA <=> (S)-3-Hydroxybutanoyl-CoA. (S)-3-Hydroxybutanoyl-CoA <=> Crotonoyl-CoA + H2O (R03026, EC 4.2.1.17). Catalysed by 3-hydroxyacyl-CoA dehydrogenase / enoyl-CoA hydratase / 3-hydroxybutyryl-CoA epimerase: LPB142_03750.
(S)-3-Hydroxybutanoyl-CoA <=> Acetoacetyl-CoA. (S)-3-Hydroxybutanoyl-CoA + NAD+ <=> Acetoacetyl-CoA + NADH + H+ (R01975, EC 1.1.1.35). Catalysed by 3-hydroxyacyl-CoA dehydrogenase / enoyl-CoA hydratase / 3-hydroxybutyryl-CoA epimerase: LPB142_03750; 3-hydroxyacyl-CoA dehydrogenase: LPB142_11450.
Acetoacetyl-CoA <=> Acetyl-CoA. 2 Acetyl-CoA <=> CoA + Acetoacetyl-CoA (R00238, EC 2.3.1.9). Catalysed by acetyl-CoA C-acetyltransferase: LPB142_02910, LPB142_03755, LPB142_09745, LPB142_14335.
Hexadecanoic acid => Palmitoyl-CoA. ATP + Hexadecanoic acid + CoA <=> AMP + Palmitoyl-CoA + Diphosphate (R01280, EC 6.2.1.3). Catalysed by long-chain-fatty-acid---CoA ligase: LPB142_02225.
Hexadecanoyl-[acp] => 3-Oxostearoyl-[acp]. Hexadecanoyl-[acp] + Malonyl-[acyl-carrier protein] <=> 3-Oxostearoyl-[acp] + Acyl-carrier protein + CO2 (R07762, EC 2.3.1.179, 2.3.1.41). Catalysed by 3-oxoacyl-[acyl-carrier-protein] synthase I: LPB142_05315; 3-oxoacyl-[acyl-carrier-protein] synthase II: LPB142_07935.
3-Oxostearoyl-[acp] => (3R)-3-Hydroxyoctadecanoyl-[acyl-carrier protein]. 3-Oxostearoyl-[acp] + NADPH + H+ <=> (3R)-3-Hydroxyoctadecanoyl-[acyl-carrier protein] + NADP+ (R07763, EC 1.1.1.100). Catalysed by 3-oxoacyl-[acyl-carrier protein] reductase: LPB142_00765, LPB142_07920, LPB142_11370.
(3R)-3-Hydroxyoctadecanoyl-[acyl-carrier protein] => (2E)-Octadecenoyl-[acp]. (3R)-3-Hydroxyoctadecanoyl-[acyl-carrier protein] <=> (2E)-Octadecenoyl-[acp] + H2O (R07764, EC 2.3.1.-, 4.2.1.-). Catalysed by 3-hydroxyacyl-[acyl-carrier-protein] dehydratase: LPB142_08925.
(2E)-Octadecenoyl-[acp] => Octadecanoyl-[acyl-carrier protein]. (2E)-Octadecenoyl-[acp] + NADH + H+ <=> Octadecanoyl-[acyl-carrier protein] + NAD+ (R07765, EC 1.3.1.9). Catalysed by enoyl-[acyl-carrier protein] reductase I: LPB142_04570, LPB142_05320, LPB142_06660.

Modules complete in this genome:
beta-Oxidation, acyl-CoA synthesis (M00086)
Fatty acid biosynthesis, initiation (M00082)
Fatty acid biosynthesis, elongation (M00083)
